# Cardiolipin Biosynthesis CL(13:0/i-15:0/16:0/i-21:0) (SMP0197755)

Organism: Homo sapiens
Category: Metabolite Pathway / Metabolic

## Description
Cardiolipin (CL) is an important component of the inner mitochondrial membrane where it constitutes about 20% of the total lipid composition. It is essential for the optimal function of numerous enzymes that are involved in mitochondrial energy metabolism (Wikipedia). Cardiolipin biosynthesis occurs mainly in the mitochondria, but there also exists an alternative synthesis route for CDP-diacylglycerol that takes place in the endoplasmic reticulum. This second route may supplement this pathway. All membrane-localized enzymes are coloured dark green in the image. First, dihydroxyacetone phosphate (or glycerone phosphate) from glycolysis is used by the cytosolic enzyme glycerol-3-phosphate dehydrogenase [NAD(+)] to synthesize sn-glycerol 3-phosphate. Second, the mitochondrial outer membrane enzyme glycerol-3-phosphate acyltransferase esterifies an acyl-group to the sn-1 position of sn-glycerol 3-phosphate to form 1-acyl-sn-glycerol 3-phosphate (lysophosphatidic acid or LPA). Third, the enzyme 1-acyl-sn-glycerol-3-phosphate acyltransferase converts LPA into phosphatidic acid (PA or 1,2-diacyl-sn-glycerol 3-phosphate) by esterifying an acyl-group to the sn-2 position of the glycerol backbone. PA is then transferred to the inner mitochondrial membrane to continue cardiolipin synthesis. Fourth, magnesium-dependent phosphatidate cytidylyltransferase catalyzes the conversion of PA into CDP-diacylglycerol. Fifth, CDP-diacylglycerol--glycerol-3-phosphate 3-phosphatidyltransferase synthesizes phosphatidylglycerophosphate (PGP). Sixth, phosphatidylglycerophosphatase and protein-tyrosine phosphatase dephosphorylates PGP to form phosphatidylglycerol (PG). Last, cardiolipin synthase catalyzes the synthesis of cardiolipin by transferring a phosphatidyl group from a second CDP-diacylglycerol to PG. It requires a divalent metal cation cofactor.

## Proteins
Glycerol-3-phosphate dehydrogenase [NAD(+)], cytoplasmic (GPD1, P21695); 1-Acyl-sn-glycerol-3-phosphate acyltransferase epsilon (AGPAT5, Q9NUQ2); Phosphatidate cytidylyltransferase 2 (CDS2, O95674); CDP-diacylglycerol--glycerol-3-phosphate 3-phosphatidyltransferase, mitochondrial (PGS1, Q32NB8); Phosphatidylglycerophosphatase and protein-tyrosine phosphatase 1 (PTPMT1, Q8WUK0); Cardiolipin synthase (CRLS1, Q9UJA2); Glycerol-3-phosphate acyltransferase

## Genes in the diagram
GPAM

## Metabolites
Coenzyme A; Cytidine monophosphate; Cytidine triphosphate; Dihydroxyacetone phosphate; Glycerol 3-phosphate; Hydrogen Ion; Isopentadecanoyl-CoA; NAD; NADH; PG(16:0/16:0); Phosphate; Pyrophosphate; Tridecanoyl-CoA; Water

## Reactions among these elements
1. Dihydroxyacetone phosphate + NADH => Glycerol 3-phosphate + NAD; enzyme: Glycerol-3-phosphate dehydrogenase [NAD(+)], cytoplasmic (GPD1)

## References
PMID 16678169, PMID 21173190, PMID 22409430, PMID 18238778, PMID 16460752, PMID 24549054, PMID 7772607, PMID 14702039, PMID 17974005